AGORA2 Streptococcus pneumoniae GA58771: Pentose phosphate pathway
Organism: Streptococcus pneumoniae GA58771
18 reactions and 18 genes.

- 2-Dehydro-3-deoxy-D-gluconate 6-phosphate ⇌ Glyceraldehyde 3-phosphate + Pyruvate in the cytosol. 2-dehydro-3-deoxy-D-gluconate-6-phosphate (EC 4.1.2.14), encoded by 1105121.3.323_1.peg. MetaNetX MNXR55318.
- 2-deoxy-D-ribose 5-phosphate(2-) ⇌ Acetaldehyde + Glyceraldehyde 3-phosphate in the cytosol. 2-Deoxy-D-ribose-5-phosphate acetaldehyde-lyase (EC 4.1.2.4), encoded by CN44_RS08145. MetaNetX MNXR50871.
- alpha-D-Ribose 5-phosphate + D-xylulose 5-phosphate(2-) ⇌ Glyceraldehyde 3-phosphate + Sedoheptulose 7-phosphate in the cytosol. Transketolase (EC 2.2.1.1), encoded by 1105121.3.1392_42.peg or 1105121.3.1955_42.peg or 1105121.3.2054_43.peg or 1105121.3.2055_44.peg. MetaNetX MNXR104868.
- D-Erythrose 4-phosphate + D-xylulose 5-phosphate(2-) ⇌ D-Fructose 6-phosphate + Glyceraldehyde 3-phosphate in the cytosol. Transketolase (EC 2.2.1.1), encoded by 1105121.3.1392_42.peg or 1105121.3.1955_42.peg or 1105121.3.2054_43.peg or 1105121.3.2055_44.peg. KEGG R01830; MetaNetX MNXR104869.
- ATP + Sedoheptulose 7-phosphate → ADP + proton + Sedoheptulose 1,7-bisphosphate in the cytosol. ATPSedoheptulose 7-phosphate 1-phosphotransferase (EC 2.7.1.11), encoded by CN44_RS08420. MetaNetX MNXR4174.
- Sedoheptulose 1,7-bisphosphate ⇌ Dihydroxyacetone phosphate + D-Erythrose 4-phosphate in the cytosol. Sedoheptulose 1,7-bisphosphate D-glyceraldehyde-3-phosphate-lyase (EC 4.1.2.13), encoded by CN44_RS05980. MetaNetX MNXR2186.
- beta-D-glucose 6-phosphate + Nicotinamide adenine dinucleotide phosphate ⇌ 6-phospho-D-glucono-1,5-lactone + proton + Nicotinamide adenine dinucleotide phosphate - reduced in the cytosol. beta-D-Glucose-6-phosphateNADP+ 1-oxoreductase (EC 1.1.1.49), encoded by 1105121.3.944_46.peg. MetaNetX MNXR2456.
- 6-phospho-D-glucono-1,5-lactone + Water → 6-Phospho-D-gluconate + proton in the cytosol. 6-Phosphogluconolactonase (EC 3.1.1.31), encoded by 1105121.3.1281_32.peg. Rhea 12559; KEGG R02035; MetaNetX MNXR102539.
- 6-Phospho-D-gluconate + Nicotinamide adenine dinucleotide phosphate → Carbon dioxide + Nicotinamide adenine dinucleotide phosphate - reduced + D-ribulose 5-phosphate(2-) in the cytosol. Phosphogluconate Dehydrogenase (EC 1.1.1.351, 1.1.1.44), encoded by 1105121.3.375_18.peg. Rhea 10119; KEGG R01528; MetaNetX MNXR100389.
- D-ribulose 5-phosphate(2-) ⇌ D-xylulose 5-phosphate(2-) in the cytosol. Ribulose 5-Phosphate 3-Epimerase (EC 5.1.3.1), encoded by CN44_RS12230 or CN44_RS09705. KEGG R01529; MetaNetX MNXR104083.
- alpha-D-Ribose 5-phosphate ⇌ D-ribulose 5-phosphate(2-) in the cytosol. Ribose-5-Phosphate Isomerase (EC 5.3.1.6), encoded by CN44_RS08075. MetaNetX MNXR104084.
- D-Glucose 6-phosphate + Nicotinamide adenine dinucleotide phosphate → 6-phospho-D-glucono-1,5-lactone + proton + Nicotinamide adenine dinucleotide phosphate - reduced in the cytosol. glucose 6-phosphate dehydrogenase, encoded by 1105121.3.944_46.peg.
- alpha-D-Ribose 1-phosphate ⇌ alpha-D-Ribose 5-phosphate in the cytosol. Phosphopentomutase (EC 5.4.2.-, 5.4.2.2, 5.4.2.7), encoded by CN44_RS08080. MetaNetX MNXR103115.
- ATP + alpha-D-Ribose 5-phosphate ⇌ AMP + proton + 5-Phospho-alpha-D-ribose 1-diphosphate in the cytosol. Phosphoribosylpyrophosphate Synthetase (EC 2.7.6.1), encoded by CN44_RS11050 or CN44_RS03495. MetaNetX MNXR103215.
- ATP + L-Ribulose → ADP + proton + L-Ribulose 5-phosphate in the cytosol. L-ribulokinase (L-ribulose) (EC 2.7.1.16), no gene assigned. MetaNetX MNXR5448.
- Nicotinamide adenine dinucleotide + xylitol ⇌ proton + Nicotinamide adenine dinucleotide - reduced + D-xylulose in the cytosol. Xylitol Dehydrogenase (D-Xyulose-Forming) (EC 1.1.1.9), encoded by CN44_RS07485. MetaNetX MNXR84426.
- ATP + D-xylulose → ADP + proton + D-xylulose 5-phosphate(2-) in the cytosol. Xylulokinase (EC 2.7.1.17), no gene assigned. KEGG R01639; MetaNetX MNXR105255.
- 2-Deoxy-D-ribose 1-phosphate ⇌ 2-deoxy-D-ribose 5-phosphate(2-) in the cytosol. 2-Deoxy-D-Ribose 1-Phosphate 1, 5-Phosphomutase Ec:5.4.2.7, encoded by CN44_RS08080. MetaNetX MNXR4396.

Genes: CN44_RS08145, 1105121.3.323_1.peg, CN44_RS05980, 1105121.3.944_46.peg, 1105121.3.375_18.peg, CN44_RS08420, 1105121.3.1281_32.peg, CN44_RS08080, CN44_RS11050, CN44_RS03495, CN44_RS12230, CN44_RS09705, CN44_RS08075, 1105121.3.1392_42.peg, 1105121.3.1955_42.peg, 1105121.3.2054_43.peg, 1105121.3.2055_44.peg, CN44_RS07485